Purine catabolism in Streptococcus sanguinis SK405
Subsystem of AGORA2 Streptococcus sanguinis SK405, a genome-scale metabolic model of Streptococcus sanguinis SK405, version 2.01. It holds 13 reactions and 16 genes.

1. 5aizc decarboxylase (5AIZCDC), EC 4.1.1.21
   5-amino-1-(5-phospho-D-ribosyl)imidazole-4-carboxylate + H+ -> 5-amino-1-(5-phospho-D-ribosyl)imidazole + CO2  (cytosol)
   Genes: (HMPREF9390_RS02030 and HMPREF9390_RS02035) or HMPREF9390_RS02035 or HMPREF9390_RS02030
   MetaNetX MNXR81638

2. 5-Hydroxyisourate amidohydrolase (5HISAH)
   5-Hydroxyisourate + H2O <-> 5-Hydroxy-2-oxo-4-ureido-2,5-dihydro-1H-imidazole-5-carboxylate + H+  (cytosol)
   Genes: HMPREF9390_RS07570 or DQM63_RS06005 [WP_032905790.1]

3. Allantoate amidinohydrolase (ALLTAH), EC 3.5.3.4
   allantoate + H2O <-> (-)-Ureidoglycolate + Urea  (cytosol)
   Genes: WP_002901404.1
   MetaNetX MNXR665

4. 5-Nucleotidase (IMP) (NTD11), EC 3.1.3.5, 3.1.3.99
   H2O + IMP -> Inosine + phosphate  (cytosol)
   Genes: HMPREF9390_RS07565
   Rhea 27721; KEGG R01126; MetaNetX MNXR102030

5. Purine-Nucleoside Phosphorylase (Inosine) (PUNP5), EC 2.4.2.1, 2.4.2.15
   Inosine + phosphate <-> Hypoxanthine + alpha-D-Ribose 1-phosphate  (cytosol)
   Genes: (HMPREF9390_RS07645 or HMPREF9390_RS07640) or (deoD [WP_002900270.1] or WP_002900269.1)
   Rhea 27649; KEGG R01863; MetaNetX MNXR103347

6. Purine-Nucleoside Phosphorylase (Deoxyinosine) (PUNP6), EC 2.4.2.1, 2.4.2.4
   Deoxyinosine + phosphate <-> 2-Deoxy-D-ribose 1-phosphate + Hypoxanthine  (cytosol)
   Genes: (HMPREF9390_RS07645 or HMPREF9390_RS07640) or (WP_002900269.1 or deoD [WP_002900270.1])
   Rhea 27753; KEGG R02748; MetaNetX MNXR103348

7. Purine-Nucleoside Phosphorylase (Deoxyadenosine) (PUNP2), EC 2.4.2.1
   2-deoxyadenosine + phosphate <-> 2-Deoxy-D-ribose 1-phosphate + Adenine  (cytosol)
   Genes: (HMPREF9390_RS07645 or HMPREF9390_RS07640) or (WP_002900269.1 or deoD [WP_002900270.1])
   Rhea 27745; KEGG R02557; MetaNetX MNXR103344

8. Purine-Nucleoside Phosphorylase (Deoxyguanosine) (PUNP4), EC 2.4.2.1, 2.4.2.4
   Deoxyguanosine + phosphate <-> 2-Deoxy-D-ribose 1-phosphate + Guanine  (cytosol)
   Genes: (HMPREF9390_RS07645 or HMPREF9390_RS07640) or (WP_002900269.1 or deoD [WP_002900270.1])
   Rhea 27741; KEGG R01969; MetaNetX MNXR103346

9. Purine-Nucleoside Phosphorylase (Guanosine) (PUNP3), EC 2.4.2.1, 2.4.2.15
   Guanosine + phosphate <-> Guanine + alpha-D-Ribose 1-phosphate  (cytosol)
   Genes: (HMPREF9390_RS07640 or HMPREF9390_RS07645) or (deoD [WP_002900270.1] or WP_002900269.1)
   Rhea 13236; KEGG R02147; MetaNetX MNXR103345

10. Purine nucleoside:orthophosphate ribosyltransferase (PNSDOPRT)
   Nebularine + phosphate <-> Purine + alpha-D-Ribose 1-phosphate  (cytosol)
   Genes: WP_002900269.1 or deoD [WP_002900270.1]

11. Urate-3-ribonucleoside:orthophosphate D-ribosyltransferase (URNRT)
   phosphate + Urate-3-ribonucleoside <-> alpha-D-Ribose 1-phosphate + Urate  (cytosol)
   Genes: HMPREF9390_RS06585 or WP_002900485.1

12. xanthine phosphoribosyltransferase (XPPT), EC 2.4.2.22, 2.4.2.8
   5-Phospho-alpha-D-ribose 1-diphosphate + Xanthine -> Diphosphate + Xanthosine 5-phosphate  (cytosol)
   Genes: 888817.3.640.peg
   KEGG R02142; MetaNetX MNXR105243

13. Xanthine phosphoribosyltransferase, reversible (XPPTr), EC 2.4.2.22, 2.4.2.8
   Diphosphate + Xanthosine 5-phosphate <-> 5-Phospho-alpha-D-ribose 1-diphosphate + Xanthine  (cytosol)
   Genes: HMPREF9390_RS11025 or (HMPREF9390_RS07070 or WP_002900388.1)
   MetaNetX MNXR70076